Inositol phosphate metabolism in an organism or community that the file does not name
Subsystem of iGint (maureencarey/paradigm), a genome-scale metabolic model of an organism or community that the file does not name. It holds 8 reactions and 9 genes.
The model file names no subsystems; reactions are grouped by the subsystem or pathway that their identifiers have in BiGG, VMH, KEGG or MetaCyc, so a group may be only a fragment of its pathway.

- Alpha-D-glucose 6 phosphate -> 1D-myo-Inositol 3-phosphate in the cytoplasm. Myo-inositol-3-phosphate synthase (g6p-A), no gene assigned.
- D-Glucose 6-phosphate -> 1D-myo-Inositol 1-phosphate in the cytoplasm. Myo Inositol 1 phosphate synthase (EC 5.5.1.4), no gene assigned.
- Beta D glucose 6 phosphate -> 1D-myo-Inositol 3-phosphate in the cytoplasm. Myo-inositol-3-phosphate synthase (g6p-B) (EC 5.5.1.4), no gene assigned.
- ATP + 1-phosphatidyl-1D-myo-inositol(1-) -> ADP + H+ + 1-phosphatidyl-1D-myo-inositol 3-phosphate(3-) in the cytoplasm. Phosphatidylinositol 3-kinase (EC 2.7.1.137, 2.7.1.154), encoded by GLP15_3357.
- ATP + 1-phosphatidyl-1D-myo-inositol 3-phosphate(3-) -> ADP + H+ + 1-phosphatidyl-1D-myo-inositol 3,5-bisphosphate(5-) in the cytoplasm. Phosphatidylinositol 3-phosphate 5-kinase (EC 2.7.1.150), encoded by GLP15_3506 or GLP15_3348 or GLP15_5121 or GLP15_4578.
- H2O + 1-phosphatidyl-1D-myo-inositol 3,4,5-trisphosphate(7-) -> Phosphatidylinositol 4,5-bisphosphate + Phosphate in the cytoplasm. Phosphatidylinositol-3,4,5-trisphosphate 3-phosphatase (EC 3.1.3.67), encoded by GLP15_1550.
- H2O + Phosphatidylinositol 4,5-bisphosphate -> 1-phosphatidyl-1D-myo-inositol 4-phosphate(3-) + Phosphate in the cytoplasm. Phosphatidylinositol-4,5-bisphosphate 5-phosphatase (EC 3.1.3.36), encoded by GLP15_3004 or GLP15_363.
- D-Glucose 6-phosphate -> 1D-myo-Inositol 3-phosphate in the cytoplasm. 1D-myo-inositol-3-phosphate lyase (isomerizing) (EC 5.5.1.4), encoded by GLP15_553.

Genes: GLP15_3506, GLP15_3348, GLP15_5121, GLP15_4578, GLP15_3357, GLP15_1550, GLP15_3004, GLP15_363, GLP15_553